Stanieria-Cyanosphaera (paromita98/RECONSTRUCTION-OF-GENOME-SCALE-METABOLIC-MODEL): fatty acid biosynthesis initiation I
Organism: Stanieria cyanosphaera
12 reactions and 10 genes.

reaction | equation | compartment | EC | gene rule | PMID
rxn05321_c0: Acetyl-CoA carbon-dioxide ligase | Acetyl-CoA + carboxybiotin => Malonyl-CoA + BIOT | cytosol | 2.1.3.15 | NC_019748_1_4239813_4240766 and NC_019748_1_4857922_4858770 | -
rxn05465_c0: Malonyl-CoA:[acyl-carrier-protein] S-malonyltransferase | Malonyl-CoA + ACP => CoA + Malonyl-acyl-carrierprotein- | cytosol | 2.3.1.86 | NC_019748_1_245773_247245 | -
rxn05343_c0: Octanoyl-[acyl-carrier protein]:malonyl-[acyl-carrier-protein] C-acyltransferase (decarboxylating) | H+ + Octanoyl-ACP + Malonyl-acyl-carrierprotein- => CO2 + 3-oxodecanoyl-acp + ACP | cytosol | 2.3.1.179, 2.3.1.41 | NC_019748_1_1023802_1025031 or NC_019748_1_1466437_1467402 or NC_019748_1_245773_247245 | -
rxn05349_c0: acetyl-CoA:[acyl-carrier-protein] S-acetyltransferase | Acetyl-CoA + ACP <=> CoA + Acetyl-ACP | cytosol | 2.3.1.38 | NC_019748_1_3010941_3007651 or NC_019748_1_3016715_3013461 or NC_019748_1_3025589_3022509 or NC_019748_1_3030348_3027214 or NC_019748_1_3038574_3035293 | -
rxn05347_c0: Acyl-[acyl-carrier-protein]:malonyl-[acyl-carrier-protein] C-acyltransferase (decarboxylating) | H+ + Malonyl-acyl-carrierprotein- + Acetyl-ACP => CO2 + Acetoacetyl-ACP + ACP | cytosol | 2.3.1.179, 2.3.1.41 | NC_019748_1_1023802_1025031 or NC_019748_1_1466437_1467402 or NC_019748_1_245773_247245 | -
rxn05344_c0: Tetradecanoyl-[acyl-carrier protein]:malonyl-[acyl-carrier-protein] C-acyltransferase (decarboxylating) | H+ + Myristoyl-ACP + Malonyl-acyl-carrierprotein- => CO2 + 3-oxohexadecanoyl-acp + ACP | cytosol | 2.3.1.179, 2.3.1.41 | NC_019748_1_1023802_1025031 or NC_019748_1_1466437_1467402 or NC_019748_1_245773_247245 | -
rxn05345_c0: dodecanoyl-[acyl-carrier-protein]:malonyl-[acyl-carrier-protein] C-acyltransferase (decarboxylating) | H+ + Dodecanoyl-ACP + Malonyl-acyl-carrierprotein- => CO2 + 3-oxotetradecanoyl-acp + ACP | cytosol | 2.3.1.179, 2.3.1.41 | NC_019748_1_1023802_1025031 or NC_019748_1_1466437_1467402 or NC_019748_1_245773_247245 | -
rxn05346_c0: butyryl-[acyl-carrier protein]:malonyl-[acyl-carrier-protein] C-acyltransferase (decarboxylating) | H+ + Butyryl-ACP + Malonyl-acyl-carrierprotein- => CO2 + 3-Oxohexanoyl-[acp] + ACP | cytosol | 2.3.1.179, 2.3.1.41 | NC_019748_1_1023802_1025031 or NC_019748_1_1466437_1467402 or NC_019748_1_245773_247245 | -
rxn05348_c0: Decanoyl-[acyl-carrier protein]:malonyl-[acyl-carrier-protein] C-acyltransferase (decarboxylating) | H+ + Decanoyl-ACP + Malonyl-acyl-carrierprotein- => CO2 + 3-oxododecanoyl-acp + ACP | cytosol | 2.3.1.179, 2.3.1.41 | NC_019748_1_1023802_1025031 or NC_019748_1_1466437_1467402 or NC_019748_1_245773_247245 | -
rxn05350_c0: hexanoyl-[acyl-carrier protein]:malonyl-[acyl-carrier-protein] C-acyltransferase (decarboxylating) | H+ + Hexanoyl-ACP + Malonyl-acyl-carrierprotein- => CO2 + 3-oxooctanoyl-acp + ACP | cytosol | 2.3.1.179, 2.3.1.41 | NC_019748_1_1023802_1025031 or NC_019748_1_1466437_1467402 or NC_019748_1_245773_247245 | -
rxn08766_c0: beta-ketoacyl-ACP synthase (2) | H+ + Acetyl-CoA + Malonyl-acyl-carrierprotein- => CO2 + CoA + Acetoacetyl-ACP | cytosol | 2.3.1.180 | NC_019748_1_1466437_1467402 | -
rxn06673_c0: Acetyl-CoA:carbon-dioxide ligase (ADP-forming) | Acetyl-CoA + Carboxybiotin-carboxyl-carrier protein => Malonyl-CoA + Holo-[carboxylase] | cytosol | 2.1.3.15 | NC_019748_1_4239813_4240766 and NC_019748_1_4857922_4858770 | -

Genes: NC_019748_1_4239813_4240766, NC_019748_1_4857922_4858770, NC_019748_1_1023802_1025031, NC_019748_1_1466437_1467402, NC_019748_1_245773_247245, NC_019748_1_3010941_3007651, NC_019748_1_3016715_3013461, NC_019748_1_3025589_3022509, NC_019748_1_3030348_3027214, NC_019748_1_3038574_3035293